C_acetobutylicum (DriesClose/Validation-PaRMMoSaHN): noradrenaline and adrenaline degradation
Organism: an organism or community that the file does not name
58 reactions and 10 genes.

- H2O + NADP + 2,5-Dioxopentanoate ⇌ 2 H+ + 2-Oxoglutarate + NADPH in the cytosol. 2,5-dioxopentanoate:NADP+ 5-oxidoreductase (EC 1.2.1.26), encoded by BCPNCO_18690.
- NAD + Ethanol ⇌ H+ + NADH + Acetaldehyde in the cytosol. Ethanol:NAD+ oxidoreductase (EC 1.1.1.1), encoded by BCPNCO_17245 or BCPNCO_19285 or BCPNCO_19935.
- H2O + NAD + Acetaldehyde → 2 H+ + NADH + Acetate in the cytosol. Acetaldehyde:NAD+ oxidoreductase (EC 1.2.1.3, 1.1.1.70), encoded by BCPNCO_18690.
- 2 H+ + NADH + beta-Alanine ⇌ H2O + NAD + 3-Aminopropanal in the cytosol. 3-aminopropanal:NAD+ oxidoreductase (EC 1.2.1.3, 1.1.1.70), encoded by BCPNCO_18690.
- NAD + Glycerol ⇌ H+ + NADH + D-Glyceraldehyde in the cytosol. Glycerol:NAD+ oxidoreductase (EC 1.1.1.1), encoded by BCPNCO_10105 or BCPNCO_17245 or BCPNCO_19285 or BCPNCO_19935.
- H2O + NAD + D-Glyceraldehyde → 2 H+ + NADH + Glycerate in the cytosol. D-Glyceraldehyde:NAD+ oxidoreductase (EC 1.2.1.3, 1.1.1.70), encoded by BCPNCO_18690.
- H2O + NADP + 4-Aminobutanal → 2 H+ + NADPH + GABA in the cytosol. 4-Aminobutyraldehyde:NAD+ oxidoreductase (EC 1.2.1.3, 1.1.1.70), encoded by BCPNCO_18690.
- NAD + Retinol ⇌ H+ + NADH + Retinal in the cytosol. Retinol:NAD+ oxidoreductase (EC 1.1.1.1), encoded by BCPNCO_17050 or BCPNCO_17245 or BCPNCO_19285 or BCPNCO_19935.
- H2O + O2 + Tryptamine → H2O2 + NH3 + Indoleacetaldehyde in the cytosol. Tryptamine:oxygen oxidoreductase(deaminating)(flavin-containing) (EC 1.4.3.4, 1.4.3.9), encoded by BCPNCO_18240.
- H2O + NAD + Indoleacetaldehyde ⇌ 2 H+ + NADH + Indoleacetate in the cytosol. Indole-3-acetaldehyde:NAD+ oxidoreductase (EC 1.2.1.3, 1.1.1.70), encoded by BCPNCO_18690.
- H+ + NADH + Propanal ⇌ NAD + Optal in the cytosol. Propane-1,3-diol:NAD+ 1-oxidoreductase (EC 1.1.1.1), encoded by BCPNCO_16855 or BCPNCO_16860 or BCPNCO_17245 or BCPNCO_19285 or BCPNCO_19415 or BCPNCO_19935.
- H2O + O2 + Tyramine → H2O2 + NH3 + 4-Hydroxyphenylacetaldehyde in the cytosol. Tyramine:oxygen oxidoreductase(deaminating)(flavin-containing) (EC 1.4.3.4, 1.4.3.9), encoded by BCPNCO_18240.
- NAD + Tyrosol ⇌ H+ + NADH + 4-Hydroxyphenylacetaldehyde in the cytosol. 4-Hydroxyphenylethanol:NAD+ oxidoreductase (EC 1.1.1.1), encoded by BCPNCO_17245 or BCPNCO_19285 or BCPNCO_19935.
- H2O + O2 + Aminoacetone → H2O2 + NH3 + 2-Oxopropanal in the cytosol. Aminoacetone:oxygen oxidoreductase(deaminating)(flavin-containing) (EC 1.4.3.4, 1.4.3.9), encoded by BCPNCO_18240.
- H2O + O2 + Arterenol → H2O2 + NH3 + 3,4-Dihydroxymandelaldehyde in the cytosol. 4-[(1R)-2-Amino-1-hydroxyethyl]-1,2-benzenediol:oxygen oxidoreductase(deaminating)(flavin-containing) (EC 1.4.3.4, 1.4.3.9), encoded by BCPNCO_18240.
- NAD + 3,4-Dihydroxyphenylethyleneglycol ⇌ H+ + NADH + 3,4-Dihydroxymandelaldehyde in the cytosol. 3,4-Dihydroxyphenylethyleneglycol:NAD+ oxidoreductase (EC 1.1.1.1), encoded by BCPNCO_17245 or BCPNCO_19285 or BCPNCO_19935.
- H2O + NAD + 3,4-Dihydroxymandelaldehyde ⇌ 2 H+ + NADH + Dihydroxymandelic acid in the cytosol. 3,4-Dihydroxymandelaldehyde:NAD+ oxidoreductase (EC 1.2.1.3, 1.1.1.70), encoded by BCPNCO_18690.
- H2O + NAD + 4-Aminobutanal → 2 H+ + NADH + GABA in the cytosol. 4-aminobutanal:NAD+ 1-oxidoreductase (EC 1.2.1.3, 1.1.1.70), encoded by BCPNCO_18690.
- NAD + 2-phenylethanol ⇌ H+ + NADH + alpha-Tolualdehyde in the cytosol. Phenylethylalcohol:NAD+ oxidoreductase (EC 1.1.1.1), encoded by BCPNCO_17245 or BCPNCO_19285 or BCPNCO_19935.
- H2O + O2 + Phenethylamine → H2O2 + NH3 + alpha-Tolualdehyde in the cytosol. Phenethylamine:oxygen oxidoreductase (deaminating) (EC 1.4.3.4, 1.4.3.9), encoded by BCPNCO_18240.
- H2O + O2 + Serotonin → H2O2 + NH3 + 5-Hydroxyindoleacetaldehyde in the cytosol. 5-Hydroxytryptamine:oxygen oxidoreductase(deaminating)(flavin-containing) (EC 1.4.3.4, 1.4.3.9), encoded by BCPNCO_18240.
- H2O + NAD + 5-Hydroxyindoleacetaldehyde ⇌ 2 H+ + NADH + 5-Hydroxyindoleacetate in the cytosol. 5-Hydroxyindoleacetaldehyde:NAD+ oxidoreductase (EC 1.2.1.3, 1.1.1.70), encoded by BCPNCO_18690.
- H2O + O2 + L-Adrenaline → H2O2 + 3,4-Dihydroxymandelaldehyde + Methanamine in the cytosol. 4-[(1R)-1-Hydroxy-2-(methylamino)ethyl]-1,2-benzenediol:oxygen oxidoreductase(deaminating)(flavin-containing) (EC 1.4.3.4, 1.4.3.9), encoded by BCPNCO_18240.
- H2O + NAD + 2-Propyn-1-al ⇌ 2 H+ + NADH + Propynoate in the cytosol. 2-Propyn-1-al:NAD+ oxidoreductase (EC 1.2.1.3, 1.1.1.70), encoded by BCPNCO_18690.
- 2 H2O + NAD + Glucurone → 3 H+ + NADH + D-Glucarate in the cytosol. D-Glucuronolactone:NAD+ oxidoreductase (EC 1.2.1.3, 1.1.1.70), encoded by BCPNCO_18690.
- H2O + NAD + 4-Trimethylammoniobutanal ⇌ 2 H+ + NADH + gamma-butyrobetaine in the cytosol. 4-Trimethylammoniobutanal:NAD+ 1-oxidoreductase (EC 1.2.1.47), encoded by BCPNCO_18690.
- H2O + NAD + 3-Oxo-2-methylpropanoate ⇌ 2 H+ + NADH + Methylmalonate in the cytosol. (S)-Methylmalonate semialdehyde:NAD+ oxidoreductase (EC 1.2.1.3, 1.1.1.70), encoded by BCPNCO_18690.
- H2O + O2 + N-Acetylputrescine → H2O2 + NH3 + N4-Acetylaminobutanal in the cytosol. N-Acetylputrescine:oxygen oxidoreductase(deaminating)(flavin-containing) (EC 1.4.3.4, 1.4.3.9), encoded by BCPNCO_18240.
- H2O + NAD + N4-Acetylaminobutanal ⇌ 2 H+ + NADH + 4-Acetamidobutanoate in the cytosol. N4-Acetylaminobutanal:NAD+ oxidoreductase (EC 1.2.1.3, 1.1.1.70), encoded by BCPNCO_18690.
- H2O + NAD + Imidazole acetaldehyde ⇌ 2 H+ + NADH + 4-Imidazoleacetate in the cytosol. Imidazole acetaldehyde:NAD+ oxidoreductase (EC 1.2.1.3, 1.1.1.70), encoded by BCPNCO_18690.
- H2O + O2 + Dopamine → H2O2 + NH3 + Protocatechuatealdehyde in the cytosol. 4-(2-Aminoethyl)-1,2-benzenediol:oxygen oxidoreductase(deaminating)(flavin-containing) (EC 1.4.3.4, 1.4.3.9), encoded by BCPNCO_18240.
- H2O + NAD + Protocatechuatealdehyde ⇌ 2 H+ + NADH + Homoprotocatechuate in the cytosol. 3,4-Dihydroxyphenylacetaldehyde:NAD+ oxidoreductase (EC 1.2.1.29), encoded by BCPNCO_18690.
- H2O + O2 + 3-Methylhistamine → H2O2 + NH3 + Methylimidazoleacetaldehyde in the cytosol. N-Methylhistamine:oxygen oxidoreductase (deaminating) (copper-containing) (EC 1.4.3.4, 1.4.3.9), encoded by BCPNCO_18240.
- NAD + 5beta-Cholestane-3alpha,7alpha,26-triol ⇌ H+ + NADH + 3alpha,7alpha-Dihydroxy-5beta-cholestan-26-al in the cytosol. rxn03282 (EC 1.1.1.1), encoded by BCPNCO_17245 or BCPNCO_19285 or BCPNCO_19935.
- H2O + NAD + 3alpha,7alpha-Dihydroxy-5beta-cholestan-26-al ⇌ 2 H+ + NADH + 3alpha,7alpha-Dihydroxy-5beta-cholestanate in the cytosol. 3alpha,7alpha-Dihydroxy-5beta-cholestan-26-al:NAD+ oxidoreductase (EC 1.2.1.3, 1.1.1.70), encoded by BCPNCO_18690.
- H2O + O2 + 3-Methoxytyramine → H2O2 + NH3 + 3-Methoxy-4-hydroxyphenylacetaldehyde in the cytosol. 3-Methoxytyramine:oxygen oxidoreductase (deaminating) (copper-containing) (EC 1.4.3.4, 1.4.3.9), encoded by BCPNCO_18240.
- H2O + O2 + L-Normetanephrine → H2O2 + NH3 + 3-Methoxy-4-hydroxyphenylglycolaldehyde in the cytosol. L-Normetanephrine:oxygen oxidoreductase (deaminating) (copper-containing) (EC 1.4.3.4, 1.4.3.9), encoded by BCPNCO_18240.
- H2O + NAD + 3-Methoxy-4-hydroxyphenylglycolaldehyde ⇌ 2 H+ + NADH + Vanillylmandelic acid in the cytosol. 3-Methoxy-4-hydroxyphenylglycolaldehyde:NAD+ oxidoreductase (EC 1.2.1.3, 1.1.1.70), encoded by BCPNCO_18690.
- H2O + O2 + L-Metanephrine → H2O2 + Methanamine + 3-Methoxy-4-hydroxyphenylglycolaldehyde in the cytosol. L-Metanephrine:oxygen oxidoreductase (deaminating) (flavin-containing) (EC 1.4.3.4, 1.4.3.9), encoded by BCPNCO_18240.
- O2 + 3-Hydroxykynurenamine → H2O2 + NH3 + Quinoline-4,8-diol in the cytosol. 3-Hydroxykynurenamine:oxygen oxidoreductase(deaminating)(flavin-containing) (EC 1.4.3.4, 1.4.3.9), encoded by BCPNCO_18240.
- O2 + 5-Hydroxykynurenamine → H2O2 + NH3 + Quinoline-4,6-diol in the cytosol. 5-Hydroxykynurenamine:oxygen oxidoreductase(deaminating)(flavin-containing) (EC 1.4.3.4, 1.4.3.9), encoded by BCPNCO_18240.
- H2O + NAD + 2-Chloroethanal ⇌ 2 H+ + NADH + Chloroacetic acid in the cytosol. Chloroacetaldehyde:NAD+ oxidoreductase (EC 1.2.1.3, 1.1.1.70), encoded by BCPNCO_18690.
- NAD + Isoamyl alcohol ⇌ H+ + NADH + 3-Methylbutanal in the cytosol. 3-Methylbutanol:NAD(P) oxidoreductase (EC 1.1.1.1), encoded by BCPNCO_17245 or BCPNCO_19285 or BCPNCO_19935.
- H2O + NAD + Perillaldehyde ⇌ 2 H+ + NADH + Perillic acid in the cytosol. Aldehyde:NAD+ oxidoreductase (EC 1.2.1.3, 1.1.1.70), encoded by BCPNCO_18690.
- NAD + 1-Naphthalenemethanol ⇌ H+ + NADH + 1-Naphthaldehyde in the cytosol. 1-hydroxymethylnaphthalene:NAD+ oxidoreductase (EC 1.1.1.1), encoded by BCPNCO_17245 or BCPNCO_19285 or BCPNCO_19935.
- NAD + (2-Naphthyl)methanol ⇌ H+ + NADH + 2-Naphthaldehyde in the cytosol. (2-naphthyl)methanol:NAD+ oxidoreductase (EC 1.1.1.1), encoded by BCPNCO_17245 or BCPNCO_19285 or BCPNCO_19935.
- H+ + NADH + Chloral hydrate → H2O + NAD + Trichloroethanol in the cytosol. Trichloroethanol:NAD+ oxidoreductase (EC 1.1.1.1), encoded by BCPNCO_17245 or BCPNCO_19285 or BCPNCO_19935.
- H2O + NAD + octanal ⇌ 2 H+ + NADH + octanoate in the cytosol. 1-octanal dehydrogenase (NAD+) (EC 1.2.1.3, 1.1.1.70), encoded by BCPNCO_18690.
- H2O + NAD + 1-Octanal ⇌ 2 H+ + NADH + octanoate in the cytosol. fatty aldehyde dehydrogenase (EC 1.2.1.3, 1.1.1.70), encoded by BCPNCO_18690.
- H+ + NADH + Aldophosphamide ⇌ NAD + Alcophosphamide in the cytosol. alcophosphamide:NAD+ oxidoreductase (EC 1.1.1.1), encoded by BCPNCO_17245 or BCPNCO_19285 or BCPNCO_19935.
- NAD + 2-Phenyl-1,3-propanediol monocarbamate ⇌ H+ + NADH + 3-Carbamoyl-2-phenylpropionaldehyde in the cytosol. 2-phenyl-1,3-propanediol monocarbamate:NAD+ oxidoreductase (EC 1.1.1.1), encoded by BCPNCO_17245 or BCPNCO_19285 or BCPNCO_19935.
- NAD + 4-Hydroxy-5-phenyltetrahydro-1,3-oxazin-2-one ⇌ H+ + NADH + 5-Phenyl-1,3-oxazinane-2,4-dione in the cytosol. 4-hydroxy-5-phenyltetrahydro-1,3-oxazin-2-one:NAD+ oxidoreductase (EC 1.1.1.1), encoded by BCPNCO_17245 or BCPNCO_19285 or BCPNCO_19935.
- H2O + O2 + Didemethylcitalopram → H2O2 + NH3 + Citalopram aldehyde in the cytosol. didemethylcitalopram:oxygen oxidoreductase(deaminating)(flavin-containing) (EC 1.4.3.4, 1.4.3.9), encoded by BCPNCO_18240.
- H2O + O2 + Citalopram → H2O2 + Citalopram aldehyde + (CH3)2NH in the cytosol. Citalopram:oxygen oxidoreductase(deaminating)(flavin-containing) (EC 1.4.3.4, 1.4.3.9), encoded by BCPNCO_18240.
- H2O + O2 + Demethylcitalopram → H2O2 + Methanamine + Citalopram aldehyde in the cytosol. Demethylcitalopram:oxygen oxidoreductase(deaminating)(flavin-containing) (EC 1.4.3.4, 1.4.3.9), encoded by BCPNCO_18240.
- NAD + trans-3-Chloro-2-propene-1-ol ⇌ H+ + NADH + 3-Chloroallyl aldehyde in the cytosol. trans-3-Chloro-2-propene-1-ol:NAD+ oxidoreductase (EC 1.1.1.1), encoded by BCPNCO_17245 or BCPNCO_19285 or BCPNCO_19935.
- NAD + cis-3-Chloro-2-propene-1-ol ⇌ H+ + NADH + cis-3-Chloroallyl aldehyde in the cytosol. cis-3-Chloro-2-propene-1-ol:NAD+ oxidoreductase (EC 1.1.1.1), encoded by BCPNCO_17245 or BCPNCO_19285 or BCPNCO_19935.
- H2O + NAD + 3-Butyn-1-al ⇌ 2 H+ + NADH + 3-Butynoate in the cytosol. 3-Butyn-1-al:NAD+ oxidoreductase (EC 1.2.1.3, 1.1.1.70), encoded by BCPNCO_18690.